One subsystem of AGORA2 Escherichia coli KTE122, a genome-scale metabolic model of Escherichia coli KTE122, version 2.01: 20 reactions and 23 genes.

1. acetyl-CoA C-acyltransferase (butanoyl-CoA) (r), EC 2.3.1.16
   Acetyl-CoA + Butanoyl-CoA <-> 3-Oxohexanoyl-CoA + CoA  (cytosol)
   Genes: (WP_000438702.1 or WIK_RS07240 or WP_000531919.1 or WIK_RS22570 or WIK_RS06670) or (WIK_RS03930 or WP_000786526.1 or WIK_RS22570 or WIK_RS07240 or WIK_RS06670 or WP_000656042.1)

2. acetyl-CoA C-acyltransferase (hexanoyl-CoA) (r), EC 2.3.1.16
   Acetyl-CoA + Hexanoyl-CoA (n-C6:0CoA) <-> 3-Oxooctanoyl-CoA + CoA  (cytosol)
   Genes: WP_000438702.1 or WIK_RS06670 or WP_000531919.1 or WIK_RS07240 or WIK_RS22570

3. acetyl-CoA C-acyltransferase (octanoyl-CoA) (r), EC 2.3.1.16
   Acetyl-CoA + Octanoyl-CoA (n-C8:0CoA) <-> 3-Oxodecanoyl-CoA + CoA  (cytosol)
   Genes: WP_000438702.1 or WIK_RS06670 or WIK_RS07240 or WP_000531919.1 or WIK_RS22570

4. acetyl-CoA C-acyltransferase (decanoyl-CoA) (r), EC 2.3.1.16
   Acetyl-CoA + Decanoyl-CoA (n-C10:0CoA) <-> 3-Oxododecanoyl-CoA + CoA  (cytosol)
   Genes: WIK_RS07240 or WP_000531919.1 or WIK_RS22570 or WIK_RS06670 or WP_000438702.1

5. acetyl-CoA C-acyltransferase (dodecanoyl-CoA) (r), EC 2.3.1.16
   Acetyl-CoA + Dodecanoyl-CoA (n-C12:0CoA) <-> 3-Oxotetradecanoyl-CoA + CoA  (cytosol)
   Genes: WP_000438702.1 or WIK_RS06670 or WIK_RS07240 or WP_000531919.1 or WIK_RS22570

6. acetyl-CoA C-acyltransferase (tetradecanoyl-CoA) (r), EC 2.3.1.16
   Acetyl-CoA + Tetradecanoyl-CoA (n-C14:0CoA) <-> 3-oxopalmitoyl-CoA(4-) + CoA  (cytosol)
   Genes: WP_000438702.1 or WIK_RS06670 or WP_000531919.1 or WIK_RS07240 or WIK_RS22570

7. O-Acylcarnitine acylhydrolase
   H2O + O-Acylcarnitine <-> R total + L-Carnitine + H+  (cytosol)
   Genes: WP_000815435.1 or WIK_RS16555

8. crotonobetainyl-CoA: carnitine CoA transferase, EC 2.8.3.21
   L-Carnitine + crotonobetainyl-CoA <-> L-Carnitinyl-CoA + crotonobetaine  (cytosol)
   Genes: WIK_RS11960

9. Butyrobetainyl-CoA conversion to crotonobetainyl-CoA
   gamma-butyrobetainyl-CoA + NAD+ <-> crotonobetainyl-CoA + H+ + NADH  (cytosol)

10. Acylcoa Hydrolase, Cis, Cis-11, 14-Eicosadienoyl Coenzyme A
   cis,cis-11,14-eicosadienoyl-CoA + H2O -> CoA + Cis,Cis-11,14-Eicosadienoic Acid + H+  (cytosol)
   Genes: WIK_RS07590 or WIK_RS18820 or WP_000419039.1 or WP_000425460.1

11. (13Z,16Z)-Docosadi-13,16-enoyl-CoA hydrolase
   (13Z,16Z)-Docosadi-13,16-enoyl-CoA + H2O <-> CoA + 13,16-Docosadienoic acid + 2 H+  (cytosol)
   Genes: WP_000425460.1 or WP_000419039.1 or WIK_RS07590 or WIK_RS18820

12. fatty-acyl-ACP hydrolase, EC 3.1.2.21
   H2O + Octanoyl-ACP (n-C8:0ACP) -> acyl carrier protein + H+ + octanoate (n-C8:0)  (cytosol)
   Genes: WP_000419039.1 or WP_000425460.1 or WIK_RS07590 or WIK_RS18820

13. Acetyl Coenzyme A Acp Transacylase, EC 2.3.1.38
   acyl carrier protein + Acetyl-CoA <-> Acetyl-ACP + CoA  (cytosol)
   Genes: WIK_RS14735 and WIK_RS14715

14. fatty-acyl-ACP hydrolase
   Decanoyl-ACP (n-C10:0ACP) + H2O <-> acyl carrier protein + caprate + H+  (cytosol)
   Genes: WP_000419039.1 or WP_000425460.1 or WIK_RS18820 or WIK_RS07590

15. Malonyl Coenzyme A-Acp Transacylase, EC 2.3.1.85
   acyl carrier protein + Malonyl-CoA <-> CoA + Malonyl-[acyl-carrier protein]  (cytosol)
   Genes: WIK_RS14730

16. (3S)-3-Hydroxyacyl-CoA:NAD+ oxidoreductase
   (S)-3-Hydroxyacyl-CoA + NAD+ <-> 3-Oxoacyl-CoA + H+ + NADH  (cytosol)
   Genes: WIK_RS06675 or WIK_RS22565

17. Palmitoyl Coenzyme A Hydrolase, EC 3.1.2.2
   clupanodonyl CoA + H2O -> clupanodonic acid + CoA + H+  (cytosol)
   Genes: WIK_RS18820 or WIK_RS07590 or WP_000419039.1 or WP_000425460.1

18. Palmitoyl Coenzyme A Hydrolase, EC 3.1.2.2
   11Z,14Z,17Z-Eicosatrienoyl Coenzyme A + H2O -> 11,14,17-Eicosatrienoic acid + CoA + H+  (cytosol)
   Genes: WP_000425460.1 or WP_000419039.1 or WIK_RS18820 or WIK_RS07590

19. Palmitoyl Coenzyme A Hydrolase, EC 3.1.2.2
   adrenyl coenzyme A + H2O -> adrenic acid + CoA + H+  (cytosol)
   Genes: WP_000419039.1 or WP_000425460.1 or WIK_RS07590 or WIK_RS18820

20. Palmitoyl-CoA:retinol O-acyltransferase
   O2 + Palmitoyl-CoA (n-C16:0CoA) + All-trans-Retinol -> Retinyl Palmitate + CoA + H2O  (cytosol)
   Genes: WP_000582992.1 or WP_000086716.1 or WIK_RS06890

Subsystem: Fatty acid oxidation